One subsystem of filtered-Reactions.tbl (DriesClose/Validation-PaRMMoSaHN), a genome-scale metabolic model of an organism or community that the file does not name: 15 reactions and 8 genes.

1. cellobiose glucohydrolase, EC 3.2.1.21
   H2O + CELB => 2 beta-D-Glucose  (cytosol)
   Genes: MAHDIM_01490 or MAHDIM_02715 or MAHDIM_03345 or MAHDIM_04840 or MAHDIM_07670 or MAHDIM_07930 or MAHDIM_08090 or MAHDIM_09415

2. cellobiose glucohydrolase, EC 3.2.1.21
   H2O + CELB => 2 D-Glucose  (cytosol)
   Genes: MAHDIM_01490 or MAHDIM_02715 or MAHDIM_03345 or MAHDIM_04840 or MAHDIM_07670 or MAHDIM_07930 or MAHDIM_08090 or MAHDIM_09415

3. beta-glucosidase (methyl-alpha-D-glucoside), EC 3.2.1.21
   H2O + alpha-Methyl-D-glucoside <=> D-Glucose + Methanol  (cytosol)
   Genes: MAHDIM_01490 or MAHDIM_02715 or MAHDIM_03345 or MAHDIM_04840 or MAHDIM_07670 or MAHDIM_07930 or MAHDIM_08090 or MAHDIM_09415

4. beta-glucosidase, EC 3.2.1.21
   H2O + beta-Methylglucoside <=> D-Glucose + Methanol  (cytosol)
   Genes: MAHDIM_01490 or MAHDIM_02715 or MAHDIM_03345 or MAHDIM_04840 or MAHDIM_07670 or MAHDIM_07930 or MAHDIM_08090 or MAHDIM_09415

5. beta-D-Glucosyl-2-coumarinate glucohydrolase, EC 3.2.1.21
   H2O + beta-D-Glucosyl-2-coumarinate => D-Glucose + 2-Coumarinate  (cytosol)
   Genes: MAHDIM_01490 or MAHDIM_02715 or MAHDIM_03345 or MAHDIM_04840 or MAHDIM_07670 or MAHDIM_07930 or MAHDIM_08090 or MAHDIM_09415

6. D-Glucoside glucohydrolase, EC 3.2.1.21
   H2O + D-Glucoside => D-Glucose + ROH  (cytosol)
   Genes: MAHDIM_01490 or MAHDIM_02715 or MAHDIM_03345 or MAHDIM_04840 or MAHDIM_07670 or MAHDIM_07930 or MAHDIM_08090 or MAHDIM_09415

7. Cyanoglycoside glucohydrolase, EC 3.2.1.21
   H2O + Cyanoglycoside => D-Glucose + Cyanohydrin  (cytosol)
   Genes: MAHDIM_01490 or MAHDIM_02715 or MAHDIM_03345 or MAHDIM_04840 or MAHDIM_07670 or MAHDIM_07930 or MAHDIM_08090 or MAHDIM_09415

8. cellobiose glucohydrolase, EC 3.2.1.21
   H2O + beta-Cellobiose => 2 beta-D-Glucose  (cytosol)
   Genes: MAHDIM_01490 or MAHDIM_02715 or MAHDIM_03345 or MAHDIM_04840 or MAHDIM_07670 or MAHDIM_07930 or MAHDIM_08090 or MAHDIM_09415

9. cellobiose glucohydrolase, EC 3.2.1.21
   H2O + alpha-Cellobiose => 2 ALPHA-D-GLUCOSE  (cytosol)
   Genes: MAHDIM_01490 or MAHDIM_02715 or MAHDIM_03345 or MAHDIM_04840 or MAHDIM_07670 or MAHDIM_07930 or MAHDIM_08090 or MAHDIM_09415

10. Cyanoglycoside glucohydrolase, EC 3.2.1.21
   H2O + Cyanoglycoside => beta-D-Glucose + Cyanohydrin  (cytosol)
   Genes: MAHDIM_01490 or MAHDIM_02715 or MAHDIM_03345 or MAHDIM_04840 or MAHDIM_07670 or MAHDIM_07930 or MAHDIM_08090 or MAHDIM_09415

11. Cyanoglycoside glucohydrolase, EC 3.2.1.21
   H2O + Cyanoglycoside => Cyanohydrin + ALPHA-D-GLUCOSE  (cytosol)
   Genes: MAHDIM_01490 or MAHDIM_02715 or MAHDIM_03345 or MAHDIM_04840 or MAHDIM_07670 or MAHDIM_07930 or MAHDIM_08090 or MAHDIM_09415

12. beta-D-Glucosyl-2-coumarinate glucohydrolase, EC 3.2.1.21
   H2O + beta-D-Glucosyl-2-coumarinate => beta-D-Glucose + 2-Coumarinate  (cytosol)
   Genes: MAHDIM_01490 or MAHDIM_02715 or MAHDIM_03345 or MAHDIM_04840 or MAHDIM_07670 or MAHDIM_07930 or MAHDIM_08090 or MAHDIM_09415

13. beta-D-Glucosyl-2-coumarinate glucohydrolase, EC 3.2.1.21
   H2O + beta-D-Glucosyl-2-coumarinate => 2-Coumarinate + ALPHA-D-GLUCOSE  (cytosol)
   Genes: MAHDIM_01490 or MAHDIM_02715 or MAHDIM_03345 or MAHDIM_04840 or MAHDIM_07670 or MAHDIM_07930 or MAHDIM_08090 or MAHDIM_09415

14. 1,4-beta-D-Glucan glucohydrolase, EC 3.2.1.21
   H2O + Cellulose => beta-D-Glucose  (cytosol)
   Genes: MAHDIM_01490 or MAHDIM_02715 or MAHDIM_03345 or MAHDIM_04840 or MAHDIM_07670 or MAHDIM_07930 or MAHDIM_08090 or MAHDIM_09415

15. Extracellular cellulose degradation, EC 3.2.1.21
   499 H2O + Cellulose-e0 => 500 D-Glucose  (extracellular space)
   Genes: MAHDIM_01490 or MAHDIM_02715 or MAHDIM_03345 or MAHDIM_04840 or MAHDIM_07670 or MAHDIM_07930 or MAHDIM_08090 or MAHDIM_09415

Genes: MAHDIM_01490, MAHDIM_02715, MAHDIM_03345, MAHDIM_04840, MAHDIM_07670, MAHDIM_07930, MAHDIM_08090, MAHDIM_09415

Subsystem: linamarin degradation